One subsystem of Generated by homology with MetaCyc database (JunGeng/Microbiota-D3), a genome-scale metabolic model of Anaerostipes caccae L1-92: 8 reactions and 7 genes.

reaction | equation | compartment | EC | gene rule | PMID
phosphoribosyl-ATP pyrophosphatase;phosphoribosyl-ATP pyrophosphohydrolase | 1-(5-phospho-beta-D-ribosyl)-ATP + H2O → 1-(5-phospho-beta-D-ribosyl)-AMP + diphosphate + 2 H+ | system | 3.6.1.31 | WP_006567179.1 | -
phosphoribosyl-AMP cyclohydrolase | 1-(5-phospho-beta-D-ribosyl)-AMP + H2O → 1-(5-phospho-beta-D-ribosyl)-5-[(5-phosphoribosylamino)methylideneamino]imidazole-4-carboxamide | system | 3.5.4.19 | WP_006567179.1 | -
N1-((5'-phosphoribosyl)-formimino)-5-iminoimidazole-4-carboxyamide ribonucleotide isomerase;1-(5-phosphoribosyl)-5-[(5-phosphoribosylamino)methylideneamino]imidazole-4-carboxamide isomerase;phosphoribosyl-formimino-5-aminoimidazole-4-carboxamide ribonucleotide isomerase | 1-(5-phospho-beta-D-ribosyl)-5-[(5-phosphoribosylamino)methylideneamino]imidazole-4-carboxamide → phosphoribulosylformimino-AICAR-phosphate | system | 5.3.1.16 | WP_006568427.1 | -
imidazole-glycerol-phosphate synthase;imidazole glycerol phosphate synthase | L-glutamine + phosphoribulosylformimino-AICAR-phosphate → 5-amino-1-(5-phospho-D-ribosyl)imidazole-4-carboxamide + D-erythro-imidazole-glycerol-phosphate + L-glutamate + H+ | system | 4.3.2.10 | hisF [WP_006565892.1] or WP_006565893.1 | -
imidazoleglycerol-phosphate dehydratase;imidazoleglycerolphosphate dehydratase;imidazoleglycerol phosphate dehydratase | D-erythro-imidazole-glycerol-phosphate → imidazole acetol-phosphate + H2O | system | 4.2.1.19 | WP_006567180.1 | -
histidinol-phosphate aminotransferase;histidinol phosphate aminotransferase;L-histidinol-phosphate:2-oxoglutarate aminotransferase | 2-oxoglutarate + L-histidinol phosphate ⇌ L-glutamate + imidazole acetol-phosphate | system | 2.6.1.9 | WP_039946118.1 | -
histidinol dehydrogenase | histidinol + NAD+ ⇌ histidinal + NADH + H+ | system | - | WP_006567181.1 | 8037463, 22303266
histidinol dehydrogenase;histidinal dehydrogenase | histidinal + NAD+ + H2O → L-histidine + NADH + 2 H+ | system | - | WP_006567181.1 | 8037463, 22303266

Genes: WP_006567180.1, WP_006567179.1, WP_006567181.1, WP_039946118.1, hisF, WP_006565893.1, WP_006568427.1

Subsystem: L-histidine biosynthesis